EMBL GEMs Bacteroides pyogenes JCM 10003: Fatty Acid Metabolism
Organism: Bacteroides pyogenes JCM 10003
6 reactions.
The model file names no subsystems; reactions are grouped by the subsystem or pathway that their identifiers have in BiGG, VMH, KEGG or MetaCyc, so a group may be only a fragment of its pathway.

reaction | equation | compartment | EC | gene rule | PMID
DESAT16: Palmitoyl CoA desaturase  n C160CoA   n C161CoA | H+ + Nicotinamide adenine dinucleotide phosphate - reduced + O2 + Palmitoyl-CoA (n-C16:0CoA) -> 2 H2O + Hexadecenoyl-CoA (n-C16:1CoA) + Nicotinamide adenine dinucleotide phosphate | cytosol | 1.14.19.1 | - | -
DESAT18: Stearoyl CoA desaturase  n C180CoA   n C181CoA | H+ + Nicotinamide adenine dinucleotide phosphate - reduced + O2 + Stearoyl-CoA (n-C18:0CoA) -> 2 H2O + Nicotinamide adenine dinucleotide phosphate + Octadecenoyl-CoA (n-C18:1CoA) | cytosol | 1.14.19.1 | - | -
FAO10 | ATP + 9 Coenzyme A + 7 Flavin adenine dinucleotide oxidized + 8 H2O + 8 Nicotinamide adenine dinucleotide + Octadecenoate (n-C18:1) -> 9 Acetyl-CoA + AMP + 7 Flavin adenine dinucleotide reduced + 8 H+ + 8 Nicotinamide adenine dinucleotide - reduced + Diphosphate | cytosol | - | - | -
FAO11 | ATP + 8 Coenzyme A + 6 Flavin adenine dinucleotide oxidized + 7 H2O + Hexadecenoate (n-C16:1) + 7 Nicotinamide adenine dinucleotide -> 8 Acetyl-CoA + AMP + 6 Flavin adenine dinucleotide reduced + 7 H+ + 7 Nicotinamide adenine dinucleotide - reduced + Diphosphate | cytosol | - | - | -
PLIPA1E160 | H2O + Phosphatidylethanolamine (dihexadecanoyl, n-C16:0) -> 2-Acyl-sn-glycero-3-phosphoethanolamine (n-C16:0) + H+ + Hexadecanoate (n-C16:0) | cytosol | 3.1.1.32 | - | -
PLIPA1E180 | H2O + Phosphatidylethanolamine (dioctadecanoyl, n-C18:0) -> 2-Acyl-sn-glycero-3-phosphoethanolamine (n-C18:0) + H+ + Octadecanoate (n-C18:0) | cytosol | 3.1.1.32 | - | -